Alternate Carbon Metabolism in Lactococcus cremoris subsp. cremoris MG1363
Subsystem of lactis_constrained (AndrasHartmann/OptPipe), a genome-scale metabolic model of Lactococcus cremoris subsp. cremoris MG1363. It holds 6 reactions and 11 genes.

reaction | equation | compartment | EC | gene rule | PMID
Arbutin 6 phosphate glucohydrolase | Arbutin 6 phosphate + H2O → D Glucose 6 phosphate + Hydroquinone | cytoplasm | 3.2.1.86 | llmg_0441 or llmg_1455 | -
Dihydroxyacetone phosphotransferase | Dihydroxyacetone + Phosphoenolpyruvate → Dihydroxyacetone_phosphate + Pyruvate | cytoplasm | 2.7.1.121 | (llmg_0255 and llmg_0257) and llmg_0258 and llmg_0126 and llmg_0127 | -
deoxyribose phosphate aldolase | 2 Deoxy D ribose 5 phosphate → Acetaldehyde + Glyceraldehyde 3 phosphate | cytoplasm | 4.1.2.4 | llmg_1062 | -
lactase | H2O + Lactose → D_Galactose + D_Glucose | cytoplasm | 3.2.1.108, 3.2.1.23 | llmg_1456 | -
mannitol 1 phosphate 5 dehydrogenase | D Mannitol 1 phosphate + NAD+ ⇌ D Fructose 6 phosphate + H + Nicotinamide adenine dinucleotide reduced | cytoplasm | 1.1.1.17 | llmg_0025 | -
ribokinase | ATP + D_Ribose → ADP + H + alpha D Ribose 5 phosphate | cytoplasm | 2.7.1.15 | llmg_0785 | -

Genes: llmg_0441, llmg_1455, llmg_0255, llmg_0257, llmg_0258, llmg_0126, llmg_0127, llmg_1062, llmg_1456, llmg_0025, llmg_0785